Pathway: Peptidoglycan biosynthesis - Vibrio parahaemolyticus O1:K33 CDC_K4557
KEGG pathway vpk00550
Organism: Vibrio parahaemolyticus O1:K33 CDC_K4557 (Prokaryotes > Bacteria > other Gammaproteobacteria > Vibrio)
Genes are placed on KEGG's reference pathway by orthology. The organism may not use every step.
Class: Metabolism > Glycan biosynthesis and metabolism

Peptidoglycan is a macromolecule made of long aminosugar strands cross-linked by short peptides. It forms the cell wall in bacteria surrounding the cytoplasmic membrane. The glycan strands are typically comprised of repeating N-acetylglucosamine (GlcNAc) and N-acetylmuramic acid (MurNAc) disaccharides. Each MurNAc is linked to a peptide of three to five amino acid residues. Disaccharide subunits are first assembled on the cytoplasmic side of the bacterial membrane on a polyisoprenoid anchor (lipid I and II). Polymerization of disaccharide subunits by transglycosylases and cross-linking of glycan strands by transpeptidases occur on the other side of the membrane. Bacterial cell wall biosynthesis inhibitors form a major class of antibiotics.

Reactions
UDP-N-acetyl-alpha-D-glucosamine => UDP-N-acetyl-3-(1-carboxyvinyl)-D-glucosamine. Phosphoenolpyruvate + UDP-N-acetyl-alpha-D-glucosamine <=> UDP-N-acetyl-3-(1-carboxyvinyl)-D-glucosamine + Orthophosphate (R00660, EC 2.5.1.7). Catalysed by UDP-N-acetylglucosamine 1-carboxyvinyltransferase: M636_08515.
UDP-N-acetyl-3-(1-carboxyvinyl)-D-glucosamine => UDP-N-acetylmuramate. UDP-N-acetylmuramate + NAD+ <=> UDP-N-acetyl-3-(1-carboxyvinyl)-D-glucosamine + NADH + H+ (R03191, EC 1.3.1.98). Catalysed by UDP-N-acetylmuramate dehydrogenase: murB (M636_22755).
UDP-N-acetylmuramate => UDP-N-acetylmuramoyl-L-alanine. ATP + UDP-N-acetylmuramate + L-Alanine <=> ADP + Orthophosphate + UDP-N-acetylmuramoyl-L-alanine (R03193, EC 6.3.2.8). Catalysed by UDP-N-acetylmuramate--alanine ligase: murC (M636_19515).
UDP-N-acetylmuramoyl-L-alanine => UDP-N-acetylmuramoyl-L-alanyl-D-glutamate. ATP + UDP-N-acetylmuramoyl-L-alanine + D-Glutamate <=> ADP + Orthophosphate + UDP-N-acetylmuramoyl-L-alanyl-D-glutamate (R02783, EC 6.3.2.9). Catalysed by UDP-N-acetylmuramoylalanine--D-glutamate ligase: murD (M636_19530).
UDP-N-acetylmuramoyl-L-alanyl-gamma-D-glutamyl-L-lysine + D-Alanyl-D-alanine => UDPMurNAc(oyl-L-Ala-D-gamma-Glu-L-Lys-D-Ala-D-Ala). ATP + UDP-N-acetylmuramoyl-L-alanyl-gamma-D-glutamyl-L-lysine + D-Alanyl-D-alanine <=> ADP + Orthophosphate + UDPMurNAc(oyl-L-Ala-D-gamma-Glu-L-Lys-D-Ala-D-Ala) (R04573, EC 6.3.2.10). Catalysed by UDP-N-acetylmuramoyl-tripeptide--D-alanyl-D-alanine ligase: murF (M636_19540).
UDPMurNAc(oyl-L-Ala-D-gamma-Glu-L-Lys-D-Ala-D-Ala) + di-trans,poly-cis-Undecaprenyl phosphate => MurAc(oyl-L-Ala-D-gamma-Glu-L-Lys-D-Ala-D-Ala)-diphospho-undecaprenol. UDPMurNAc(oyl-L-Ala-D-gamma-Glu-L-Lys-D-Ala-D-Ala) + di-trans,poly-cis-Undecaprenyl phosphate <=> UMP + MurAc(oyl-L-Ala-D-gamma-Glu-L-Lys-D-Ala-D-Ala)-diphospho-undecaprenol (R05629, EC 2.7.8.13). Catalysed by phospho-N-acetylmuramoyl-pentapeptide-transferase: mraY (M636_19535).
MurAc(oyl-L-Ala-D-gamma-Glu-L-Lys-D-Ala-D-Ala)-diphospho-undecaprenol => Undecaprenyl-diphospho-N-acetylmuramoyl-(N-acetylglucosamine)-L-alanyl-gamma-D-glutamyl-L-lysyl-D-alanyl-D-alanine. MurAc(oyl-L-Ala-D-gamma-Glu-L-Lys-D-Ala-D-Ala)-diphospho-undecaprenol + UDP-N-acetyl-alpha-D-glucosamine <=> Undecaprenyl-diphospho-N-acetylmuramoyl-(N-acetylglucosamine)-L-alanyl-gamma-D-glutamyl-L-lysyl-D-alanyl-D-alanine + UDP (R05662, EC 2.4.1.227). Catalysed by UDP-N-acetylglucosamine--N-acetylmuramyl-(pentapeptide) pyrophosphoryl-undecaprenol N-acetylglucosamine transferase: M636_19520.
UDP-N-acetylmuramoyl-L-alanyl-D-glutamate => UDP-N-acetylmuramoyl-L-alanyl-gamma-D-glutamyl-meso-2,6-diaminopimelate. ATP + UDP-N-acetylmuramoyl-L-alanyl-D-glutamate + meso-2,6-Diaminoheptanedioate <=> ADP + Orthophosphate + UDP-N-acetylmuramoyl-L-alanyl-gamma-D-glutamyl-meso-2,6-diaminopimelate (R02788, EC 6.3.2.13). Catalysed by UDP-N-acetylmuramoyl-L-alanyl-D-glutamate--2,6-diaminopimelate ligase: murE (M636_19545).
UDP-N-acetylmuramoyl-L-alanyl-gamma-D-glutamyl-meso-2,6-diaminopimelate + D-Alanyl-D-alanine => UDP-N-acetylmuramoyl-L-alanyl-D-glutamyl-6-carboxy-L-lysyl-D-alanyl-D-alanine. ATP + UDP-N-acetylmuramoyl-L-alanyl-gamma-D-glutamyl-meso-2,6-diaminopimelate + D-Alanyl-D-alanine <=> ADP + Orthophosphate + UDP-N-acetylmuramoyl-L-alanyl-D-glutamyl-6-carboxy-L-lysyl-D-alanyl-D-alanine (R04617, EC 6.3.2.10). Catalysed by UDP-N-acetylmuramoyl-tripeptide--D-alanyl-D-alanine ligase: murF.
UDP-N-acetylmuramoyl-L-alanyl-D-glutamyl-6-carboxy-L-lysyl-D-alanyl-D-alanine + di-trans,poly-cis-Undecaprenyl phosphate => Undecaprenyl-diphospho-N-acetylmuramoyl-L-alanyl-D-glutamyl-meso-2,6-diaminopimeloyl-D-alanyl-D-alanine. UDP-N-acetylmuramoyl-L-alanyl-D-glutamyl-6-carboxy-L-lysyl-D-alanyl-D-alanine + di-trans,poly-cis-Undecaprenyl phosphate <=> UMP + Undecaprenyl-diphospho-N-acetylmuramoyl-L-alanyl-D-glutamyl-meso-2,6-diaminopimeloyl-D-alanyl-D-alanine (R05630, EC 2.7.8.13). Catalysed by phospho-N-acetylmuramoyl-pentapeptide-transferase: mraY.
Undecaprenyl-diphospho-N-acetylmuramoyl-L-alanyl-D-glutamyl-meso-2,6-diaminopimeloyl-D-alanyl-D-alanine => Undecaprenyl-diphospho-N-acetylmuramoyl-(N-acetylglucosamine)-L-alanyl-D-glutamyl-meso-2,6-diaminopimeloyl-D-alanyl-D-alanine. Undecaprenyl-diphospho-N-acetylmuramoyl-L-alanyl-D-glutamyl-meso-2,6-diaminopimeloyl-D-alanyl-D-alanine + UDP-N-acetyl-alpha-D-glucosamine <=> Undecaprenyl-diphospho-N-acetylmuramoyl-(N-acetylglucosamine)-L-alanyl-D-glutamyl-meso-2,6-diaminopimeloyl-D-alanyl-D-alanine + UDP (R05032, EC 2.4.1.227). Catalysed by UDP-N-acetylglucosamine--N-acetylmuramyl-(pentapeptide) pyrophosphoryl-undecaprenol N-acetylglucosamine transferase: M636_19520.
UDP-N-acetyl-3-(1-carboxyvinyl)-D-glucosamine => UDP-N-acetylmuramate. UDP-N-acetylmuramate + NADP+ <=> UDP-N-acetyl-3-(1-carboxyvinyl)-D-glucosamine + NADPH + H+ (R03192, EC 1.3.1.98). Catalysed by UDP-N-acetylmuramate dehydrogenase: murB.
D-Alanine <=> D-Alanyl-D-alanine. ATP + 2 D-Alanine <=> ADP + Orthophosphate + D-Alanyl-D-alanine (R01150, EC 6.3.2.4). Catalysed by D-alanine-D-alanine ligase: M636_03885.
trans,trans-Farnesyl diphosphate => di-trans,poly-cis-Undecaprenyl diphosphate. trans,trans-Farnesyl diphosphate + 8 Isopentenyl diphosphate <=> di-trans,poly-cis-Undecaprenyl diphosphate + 8 Diphosphate (R06447, EC 2.5.1.31). Catalysed by undecaprenyl diphosphate synthase: M636_10355.
di-trans,poly-cis-Undecaprenyl diphosphate => di-trans,poly-cis-Undecaprenyl phosphate. di-trans,poly-cis-Undecaprenyl diphosphate + H2O <=> di-trans,poly-cis-Undecaprenyl phosphate + Orthophosphate (R05627, EC 3.6.1.27). Catalysed by undecaprenyl-diphosphatase: M636_19735; undecaprenyl-diphosphatase: M636_20025.

Other genes on the map
M636_06900: peptidoglycan transglycosylase [K03814; EC 2.4.99.28]
mrcA (M636_23710): penicillin-binding protein 1a [K05366; EC 2.4.99.28, 3.4.16.4]
M636_09450: peptidase [K05365; EC 2.4.99.28, 3.4.16.4]
M636_18230: penicillin-binding protein [K05515; EC 3.4.16.4]
M636_19550: cell division protein FtsI [K03587; EC 3.4.16.4]
M636_18245: D-alanyl-D-alanine carboxypeptidase [K07258; EC 3.4.16.4]
M636_06775: D-alanyl-D-alanine carboxypeptidase [K07258; EC 3.4.16.4]
M636_05765: D-alanyl-D-alanine carboxypeptidase [K07258; EC 3.4.16.4]
M636_09605: D-alanyl-D-alanine carboxypeptidase [K07259; EC 3.4.16.4, 3.4.21.-]

Compounds on the reference map, across all species
UDP-N-acetyl-alpha-D-glucosamine; D-Alanine; trans,trans-Farnesyl diphosphate; UDP-N-acetylmuramoyl-L-alanyl-D-glutamate; D-Alanyl-D-alanine; UDP-N-acetylmuramate; UDP-N-acetylmuramoyl-L-alanine; di-trans,poly-cis-Undecaprenyl diphosphate; UDP-N-acetyl-3-(1-carboxyvinyl)-D-glucosamine; UDPMurNAc(oyl-L-Ala-D-gamma-Glu-L-Lys-D-Ala-D-Ala); MurAc(oyl-L-Ala-D-gamma-Glu-L-Lys-D-Ala-D-Ala)-diphospho-undecaprenol; UDP-N-acetylmuramoyl-L-alanyl-gamma-D-glutamyl-meso-2,6-diaminopimelate; UDP-N-acetylmuramoyl-L-alanyl-D-glutamyl-6-carboxy-L-lysyl-D-alanyl-D-alanine; UDP-N-acetylmuramoyl-L-alanyl-gamma-D-glutamyl-L-lysine; Undecaprenyl-diphospho-N-acetylmuramoyl-(N-acetylglucosamine)-L-alanyl-gamma-D-glutamyl-L-lysyl-D-alanyl-D-alanine; Undecaprenyl-diphospho-N-acetylmuramoyl-(N-acetylglucosamine)-L-alanyl-D-isoglutaminyl-L-lysyl-D-alanyl-D-alanine; Undecaprenyl-diphospho-N-acetylmuramoyl-(N-acetylglucosamine)-L-alanyl-D-isoglutaminyl-L-lysyl-(glycyl)5-D-alanyl-D-alanine; Crosslinked peptidoglycan; Undecaprenyl-diphospho-N-acetylmuramoyl-L-alanyl-D-glutamyl-meso-2,6-diaminopimeloyl-D-alanyl-D-alanine; Undecaprenyl-diphospho-N-acetylmuramoyl-(N-acetylglucosamine)-L-alanyl-D-glutamyl-meso-2,6-diaminopimeloyl-D-alanyl-D-alanine; Undecaprenyl-diphospho-N-acetylmuramoyl-(N-acetylglucosamine)-L-alanyl-D-isoglutaminyl-L-lysyl-(glycyl)-D-alanyl-D-alanine; Undecaprenyl-diphospho-N-acetylmuramoyl-(N-acetylglucosamine)-L-alanyl-D-isoglutaminyl-L-lysyl-(glycyl)3-D-alanyl-D-alanine; Undecaprenyl-diphospho-N-acetylmuramoyl-(N-acetylglucosamine)-L-alanyl-gamma-D-glutamyl-L-lysyl-(L-alanyl-L-alanyl)-D-alanyl-D-alanine; Undecaprenyl-diphospho-N-acetylmuramoyl-(N-acetylglucosamine)-L-alanyl-gamma-D-glutamyl-L-lysyl-(L-alanyl)-D-alanyl-D-alanine; di-trans,poly-cis-Undecaprenyl phosphate; di-trans,poly-cis-Undecaprenol; UDP-N-acetyl-alpha-D-muramoyl-L-alanyl-L-glutamate

Related pathways
D-Amino acid metabolism; Amino sugar and nucleotide sugar metabolism; Terpenoid backbone biosynthesis
